One subsystem of GCF_001423985 (apachecolab/GEM-Generation-Pipeline), a genome-scale metabolic model of an organism or community that the file does not name: 5 reactions and 6 genes.
The model file names no subsystems; reactions are grouped by the subsystem or pathway that their identifiers have in BiGG, VMH, KEGG or MetaCyc, so a group may be only a fragment of its pathway.

- L-Malate + Nicotinamide adenine dinucleotide phosphate → CO2 + Nicotinamide adenine dinucleotide phosphate - reduced + Pyruvate in the cytosol. Malic enzyme (NADP) (EC 1.1.1.40), encoded by WP_056068082.1. Rhea 18253, 18254; KEGG R00216; MetaNetX MNXR101443.
- H2O + Diphosphate → H+ + 2 Phosphate in the cytosol. Inorganic diphosphatase (EC 3.6.1.1), encoded by WP_056067493.1 or WP_056072205.1 or WP_056072304.1. Rhea 24576, 24577; KEGG R00004; MetaNetX MNXR100808.
- H2O + Inorganic triphosphate → H+ + Phosphate + Diphosphate in the cytosol. Inorganic triphosphatase (EC 3.6.1.25), encoded by WP_056067493.1 or WP_056072205.1. Rhea 14157, 14158; KEGG R00138; MetaNetX MNXR103069.
- CO2 + H2O + Phosphoenolpyruvate → H+ + Oxaloacetate + Phosphate in the cytosol. Phosphoenolpyruvate carboxylase (EC 4.1.1.31), encoded by WP_056067454.1. Rhea 23072, 23073; KEGG R00345; MetaNetX MNXR103096.
- ATP + Oxaloacetate → ADP + CO2 + Phosphoenolpyruvate in the cytosol. Phosphoenolpyruvate carboxykinase (EC 4.1.1.49), encoded by WP_056071887.1. Rhea 18617, 18618; KEGG R00341; MetaNetX MNXR103099.

Genes: WP_056068082.1, WP_056067493.1, WP_056072205.1, WP_056072304.1, WP_056067454.1, WP_056071887.1

Subsystem: Anaplerotic Reactions